AGORA2 Escherichia coli KTE53: Fatty acid biosynthesis
Organism: Escherichia coli KTE53
3 reactions and 2 genes.

1. 3-Hydroxy-OPC4-CoA :NAD+ Oxidoreductase
   3-Hydroxy-OPC4-CoA + NAD+ ⇌ 3-Oxo-OPC4-CoA + H+ + NADH  (cytosol)
   Genes: A1SE_RS20310 or A1SE_RS07995

2. 3-Hydroxy-OPC6-CoA:NAD+ Oxidoreductase
   3-Hydroxy-OPC6-CoA + NAD+ ⇌ 3-Oxo-OPC6-CoA + H+ + NADH  (cytosol)
   Genes: A1SE_RS07995 or A1SE_RS20310

3. 3-Hydroxy-OPC8-CoA:NAD+ Oxidoreductase
   3-Hydroxy-OPC8-CoA + NAD+ ⇌ 3-Oxo-OPC8-CoA + H+ + NADH  (cytosol)
   Genes: A1SE_RS20310 or A1SE_RS07995

Genes: A1SE_RS20310, A1SE_RS07995